Other function in an organism or community that the file does not name
Subsystem of iSM517 (mathomics/ecosystem), a genome-scale metabolic model of an organism or community that the file does not name. It holds 3 reactions and 5 genes.
The model file names no subsystems; reactions are grouped by the subsystem or pathway that their identifiers have in BiGG, VMH, KEGG or MetaCyc, so a group may be only a fragment of its pathway.

- cut_H2O + cut_Penicillin C9H11N2O4S ⇌ cut_Penicilloic acid C9H12N2O5S + cut_H+ in the cytosol. cut_Beta lactamase (EC 3.5.2.6), encoded by B471_RS23255 or B471_RS0119545.
- cut_L-Methionyl-tRNA (Met) + cut_10-Formyltetrahydrofolate → cut_N-Formylmethionyl-tRNA + cut_5,6,7,8-Tetrahydrofolate in the cytosol. cut_Methionyl tRNA formyltransferase (EC 2.1.2.9), encoded by B471_RS0109345.
- cut_2,3-Dihydrodipicolinate + cut_Nicotinamide adenine dinucleotide → cut_Dipicolinate C7H3NO4 + cut_Nicotinamide adenine dinucleotide - reduced + cut_H+ in the cytosol. cut_Dipicolinate synthase (EC 1.3.1), encoded by B471_RS0100630 and B471_RS0100625.

Genes: B471_RS23255, B471_RS0119545, B471_RS0109345, B471_RS0100630, B471_RS0100625